eciCG875 (xueliang20/MPECMM): Raffinose Metabolism
Organism: Corynebacterium glutamicum ATCC 13032
3 reactions.
The model file names no subsystems; reactions are grouped by the subsystem or pathway that their identifiers have in BiGG, VMH, KEGG or MetaCyc, so a group may be only a fragment of its pathway.

1. Raffinose hydrolyzing enzyme (RAFH), EC 3.2.1.26
   H2O + Raffinose C18H32O16 -> D-Fructose + Melibiose C12H22O11  (cytosol) Closed in the default model.

2. Raffinose hydrolyzing enzyme (RAFH_No1), EC 3.2.1.26
   H2O [cytosol] + Raffinose C18H32O16 [cytosol] + 1.75742e-06 prot_Q8NRD6 -> D-Fructose [cytosol] + Melibiose C12H22O11 [cytosol]

3. Raffinose hydrolyzing enzyme (RAFH_No2), EC 3.2.1.26
   H2O [cytosol] + Raffinose C18H32O16 [cytosol] + 8.70758e-06 prot_Q8NMD5 -> D-Fructose [cytosol] + Melibiose C12H22O11 [cytosol]